A KEGG organism pathway
Organism: Staphylococcus aureus 08BA02176 (LA-MRSA) (Prokaryotes > Bacteria > Bacilli > Staphylococcus)
Derived from the reference map by orthology, which does not show that the pathway is active here.

Reactions
- Glutaryl-CoA => Crotonoyl-CoA. Glutaryl-CoA + Electron-transferring flavoprotein <=> Crotonoyl-CoA + Reduced electron-transferring flavoprotein + CO2 (R02488, EC 1.3.8.6). Catalysed by glutaryl-CoA dehydrogenase: fadD (C248_0217).
- Acetoacetyl-CoA => Acetyl-CoA. 2 Acetyl-CoA <=> CoA + Acetoacetyl-CoA (R00238, EC 2.3.1.9). Catalysed by acetyl-CoA C-acetyltransferase: C248_0651, thl (C248_0409).
- [Dihydrolipoyllysine-residue succinyltransferase] S-glutaryldihydrolipoyllysine => Glutaryl-CoA. Glutaryl-CoA + Enzyme N6-(dihydrolipoyl)lysine <=> CoA + [Dihydrolipoyllysine-residue succinyltransferase] S-glutaryldihydrolipoyllysine (R02571, EC 2.3.1.61). Catalysed by 2-oxoglutarate dehydrogenase E2 component (dihydrolipoamide succinyltransferase): odhB (C248_1451).
- Enzyme N6-(dihydrolipoyl)lysine => Enzyme N6-(lipoyl)lysine. Enzyme N6-(dihydrolipoyl)lysine + NAD+ <=> Enzyme N6-(lipoyl)lysine + NADH + H+ (R07618, EC 1.8.1.4). Catalysed by dihydrolipoyl dehydrogenase: bfmBC (C248_1561), pdhD (C248_1123).
- D-Lysine <=> 6-Amino-2-oxohexanoate. D-Lysine + 2-Oxo acid <=> 6-Amino-2-oxohexanoate + D-Amino acid (R02851, EC 2.6.1.21). Catalysed by D-alanine transaminase: dat (C248_1797).
- 4-Trimethylammoniobutanal => 4-Trimethylammoniobutanoate. 4-Trimethylammoniobutanal + NAD+ + H2O <=> 4-Trimethylammoniobutanoate + NADH + H+ (R03283, EC 1.2.1.3). Catalysed by aldehyde dehydrogenase (NAD+): C248_0156, C248_2136.

Name of this pathway: Lysine degradation - Staphylococcus aureus 08BA02176 (LA-MRSA)
KEGG pathway saub00310
Class: Metabolism > Amino acid metabolism
